De Novo Triacylglycerol Biosynthesis TG(16:0/20:3(8Z,11Z,14Z)/18:1(9Z)) (SMP0032791, PW033691)

Organism: Homo sapiens
Category: Metabolic

Summary:
A triglyceride (TG, triacylglycerol, TAG, or triacylglyceride) is an ester derived from glycerol and three fatty acids. Triglycerides are the main constituents of body fat in humans and other animals, as well as vegetable fat. They are also present in the blood to enable the bidirectional transference of adipose fat and blood glucose from the liver, and are a major component of human skin oils. (Wikipedia) De novo biosynthesis of triglycerides is also known as the phosphatidic acid pathway, and it is mainly associated with the liver and adipose tissue. All membrane-localized enzymes are coloured dark green in the image. First, dihydroxyacetone phosphate (or glycerone phosphate) from glycolysis is used by the cytosolic enzyme glycerol-3-phosphate dehydrogenase [NAD(+)] to synthesize sn-glycerol 3-phosphate. Second, the mitochondrial outer membrane enzyme glycerol-3-phosphate acyltransferase esterifies an acyl-group to the sn-1 position of sn-glycerol 3-phosphate to form 1-acyl-sn-glycerol 3-phosphate (lysophosphatidic acid or LPA). The next three steps are localized to the endoplasmic reticulum membrane. The enzyme 1-acyl-sn-glycerol-3-phosphate acyltransferase converts LPA into phosphatidic acid (1,2-diacyl-sn-glycerol 3-phosphate) by esterifying an acyl-group to the sn-2 position of the glycerol backbone. Next, magnesium-dependent phosphatidate phosphatase catalyzes the conversion of phosphatidic acid into diacylglycerol. Last, the enzyme diacylglycerol O-acyltransferase synthesizes triacylglycerol from diacylglycerol and a fatty acyl-CoA.

Reactions:
1. NADH + Dihydroxyacetone phosphate + Hydrogen Ion => NAD + Glycerol 3-phosphate; catalysed by Glycerol-3-phosphate dehydrogenase [NAD(+)], cytoplasmic (GPD1)
2. Palmityl-CoA + Glycerol 3-phosphate => Coenzyme A + LPA(16:0/0:0); catalysed by Glycerol-3-phosphate acyltransferase 1, mitochondrial (GPAM)
3. Dihomo-gamma-Linolenoyl-CoA + LPA(16:0/0:0) => Coenzyme A + PA(16:0/20:3(8Z,11Z,14Z)); catalysed by 1-acyl-sn-glycerol-3-phosphate acyltransferase alpha (AGPAT1)
4. Water + PA(16:0/20:3(8Z,11Z,14Z)) => DG(16:0/20:3(8Z,11Z,14Z)/0:0) + Phosphate; catalysed by Phosphatidate phosphatase LPIN1 (LPIN1)
5. Oleoyl-CoA + DG(16:0/20:3(8Z,11Z,14Z)/0:0) => Coenzyme A + TG(16:0/20:3(8Z,11Z,14Z)/18:1(9Z)); catalysed by Diacylglycerol O-acyltransferase 1 (DGAT1)

Linked pathways:
Glycolysis via Dihydroxyacetone phosphate

Proteins:
1-acyl-sn-glycerol-3-phosphate acyltransferase alpha (AGPAT1, Q99943); Diacylglycerol O-acyltransferase 1 (DGAT1, O75907); Glycerol-3-phosphate acyltransferase 1, mitochondrial (GPAM, Q9HCL2); Glycerol-3-phosphate dehydrogenase [NAD(+)], cytoplasmic (GPD1, P21695); Phosphatidate phosphatase LPIN1 (LPIN1, Q14693)

Metabolites:
Coenzyme A; DG(16:0/20:3(8Z,11Z,14Z)/0:0); Dihomo-gamma-Linolenoyl-CoA; Dihydroxyacetone phosphate; Glycerol 3-phosphate; Hydrogen Ion; LPA(16:0/0:0); NAD; NADH; Oleoyl-CoA; PA(16:0/20:3(8Z,11Z,14Z)); Palmityl-CoA; Phosphate; TG(16:0/20:3(8Z,11Z,14Z)/18:1(9Z)); Water

References:
PMID 18238778, PMID 21873652, PMID 16214399, PMID 8944226, PMID 24549054, PMID 7772607, PMID 14702039, PMID 17974005